De Novo Triacylglycerol Biosynthesis TG(24:0/20:3(5Z,8Z,11Z)/20:1(11Z)) (SMP0020329, PW021204)

Organism: Homo sapiens
Category: Metabolic

Description
A triglyceride (TG, triacylglycerol, TAG, or triacylglyceride) is an ester derived from glycerol and three fatty acids. Triglycerides are the main constituents of body fat in humans and other animals, as well as vegetable fat. They are also present in the blood to enable the bidirectional transference of adipose fat and blood glucose from the liver, and are a major component of human skin oils. (Wikipedia) De novo biosynthesis of triglycerides is also known as the phosphatidic acid pathway, and it is mainly associated with the liver and adipose tissue. All membrane-localized enzymes are coloured dark green in the image. First, dihydroxyacetone phosphate (or glycerone phosphate) from glycolysis is used by the cytosolic enzyme glycerol-3-phosphate dehydrogenase [NAD(+)] to synthesize sn-glycerol 3-phosphate. Second, the mitochondrial outer membrane enzyme glycerol-3-phosphate acyltransferase esterifies an acyl-group to the sn-1 position of sn-glycerol 3-phosphate to form 1-acyl-sn-glycerol 3-phosphate (lysophosphatidic acid or LPA). The next three steps are localized to the endoplasmic reticulum membrane. The enzyme 1-acyl-sn-glycerol-3-phosphate acyltransferase converts LPA into phosphatidic acid (1,2-diacyl-sn-glycerol 3-phosphate) by esterifying an acyl-group to the sn-2 position of the glycerol backbone. Next, magnesium-dependent phosphatidate phosphatase catalyzes the conversion of phosphatidic acid into diacylglycerol. Last, the enzyme diacylglycerol O-acyltransferase synthesizes triacylglycerol from diacylglycerol and a fatty acyl-CoA.

Proteins
Glycerol-3-phosphate acyltransferase 1, mitochondrial (GPAM, Q9HCL2); Glycerol-3-phosphate dehydrogenase [NAD(+)], cytoplasmic (GPD1, P21695); 1-acyl-sn-glycerol-3-phosphate acyltransferase alpha (AGPAT1, Q99943); Diacylglycerol O-acyltransferase 1 (DGAT1, O75907); Phosphatidate phosphatase LPIN1 (LPIN1, Q14693)

Metabolites
Coenzyme A; DG(24:0/20:3(5Z,8Z,11Z)/0:0); Dihydroxyacetone phosphate; Glycerol 3-phosphate; Gondoyl-CoA; Hydrogen Ion; LPA(24:0/0:0); Meadoyl-CoA; NAD; NADH; PA(24:0/20:3(5Z,8Z,11Z)); Phosphate; TG(24:0/20:3(5Z,8Z,11Z)/20:1(11Z)); Tetracosanoyl-CoA; Water

Steps
1. NADH + Dihydroxyacetone phosphate + Hydrogen Ion => NAD + Glycerol 3-phosphate; enzyme: Glycerol-3-phosphate dehydrogenase [NAD(+)], cytoplasmic (GPD1)
2. Tetracosanoyl-CoA + Glycerol 3-phosphate => Coenzyme A + LPA(24:0/0:0); enzyme: Glycerol-3-phosphate acyltransferase 1, mitochondrial (GPAM)
3. LPA(24:0/0:0) + Meadoyl-CoA => Coenzyme A + PA(24:0/20:3(5Z,8Z,11Z)); enzyme: 1-acyl-sn-glycerol-3-phosphate acyltransferase alpha (AGPAT1)
4. Water + PA(24:0/20:3(5Z,8Z,11Z)) => DG(24:0/20:3(5Z,8Z,11Z)/0:0) + Phosphate; enzyme: Phosphatidate phosphatase LPIN1 (LPIN1)
5. Gondoyl-CoA + DG(24:0/20:3(5Z,8Z,11Z)/0:0) => Coenzyme A + TG(24:0/20:3(5Z,8Z,11Z)/20:1(11Z)); enzyme: Diacylglycerol O-acyltransferase 1 (DGAT1)

Linked pathways
Glycolysis via Dihydroxyacetone phosphate

References
PMID 18238778, PMID 21873652, PMID 16214399, PMID 8944226, PMID 24549054, PMID 7772607, PMID 14702039, PMID 17974005